A KEGG organism pathway
Organism: Corynebacterium sp. SCR221107 (Prokaryotes > Bacteria > Actinomycetota > Corynebacterium)
The steps and any description are KEGG's general ones. This genome's genes are matched to them by orthology.

Reaction sequence 1
1) Pyruvate => (S)-2-Acetolactate. (S)-2-Acetolactate + CO2 <=> 2 Pyruvate (R00226, EC 2.2.1.6). Catalysed by acetolactate synthase I/II/III large subunit: PAB09_06030, PAB09_12840, PAB09_12870; acetolactate synthase I/III small subunit: ilvN (PAB09_06035).
2) (S)-2-Acetolactate <=> 3-Hydroxy-3-methyl-2-oxobutanoic acid (R05071, EC 1.1.1.86). Catalysed by ketol-acid reductoisomerase: ilvC (PAB09_06040).
3) 3-Hydroxy-3-methyl-2-oxobutanoic acid => (R)-2,3-Dihydroxy-3-methylbutanoate. (R)-2,3-Dihydroxy-3-methylbutanoate + NADP+ <=> 3-Hydroxy-3-methyl-2-oxobutanoic acid + NADPH + H+ (R04440, EC 1.1.1.86). Catalysed by ketol-acid reductoisomerase: ilvC.
Alternative to steps 2-3: (S)-2-Acetolactate => (R)-2,3-Dihydroxy-3-methylbutanoate. (R)-2,3-Dihydroxy-3-methylbutanoate + NADP+ <=> (S)-2-Acetolactate + NADPH + H+ (R04439, EC 1.1.1.86). Catalysed by ketol-acid reductoisomerase: ilvC.
4) (R)-2,3-Dihydroxy-3-methylbutanoate => 3-Methyl-2-oxobutanoic acid. (R)-2,3-Dihydroxy-3-methylbutanoate <=> 3-Methyl-2-oxobutanoic acid + H2O (R04441, EC 4.2.1.9). Catalysed by dihydroxy-acid dehydratase: ilvD (PAB09_06015).
5) 3-Methyl-2-oxobutanoic acid <=> L-Valine. L-Valine + 2-Oxoglutarate <=> 3-Methyl-2-oxobutanoic acid + L-Glutamate (R01214, EC 2.6.1.42). Catalysed by branched-chain amino acid aminotransferase: PAB09_09050.
6) New starting compound: 2-Oxobutanoate => (S)-2-Aceto-2-hydroxybutanoate. Pyruvate + 2-Oxobutanoate <=> (S)-2-Aceto-2-hydroxybutanoate + CO2 (R08648, EC 2.2.1.6). Catalysed by acetolactate synthase I/II/III large subunit: PAB09_06030, PAB09_12840, PAB09_12870; acetolactate synthase I/III small subunit: ilvN.
7) (S)-2-Aceto-2-hydroxybutanoate <=> (R)-3-Hydroxy-3-methyl-2-oxopentanoate (R05069, EC 1.1.1.86). Catalysed by ketol-acid reductoisomerase: ilvC.
8) (R)-3-Hydroxy-3-methyl-2-oxopentanoate => (R)-2,3-Dihydroxy-3-methylpentanoate. (R)-2,3-Dihydroxy-3-methylpentanoate + NADP+ <=> (R)-3-Hydroxy-3-methyl-2-oxopentanoate + NADPH + H+ (R05068, EC 1.1.1.86). Catalysed by ketol-acid reductoisomerase: ilvC.
9) (R)-2,3-Dihydroxy-3-methylpentanoate => (S)-3-Methyl-2-oxopentanoic acid. (R)-2,3-Dihydroxy-3-methylpentanoate <=> (S)-3-Methyl-2-oxopentanoic acid + H2O (R05070, EC 4.2.1.9). Catalysed by dihydroxy-acid dehydratase: ilvD.
10) (S)-3-Methyl-2-oxopentanoic acid <=> L-Isoleucine. L-Isoleucine + 2-Oxoglutarate <=> (S)-3-Methyl-2-oxopentanoic acid + L-Glutamate (R02199, EC 2.6.1.42). Catalysed by branched-chain amino acid aminotransferase: PAB09_09050.

Reaction sequence 2
1) Oxaloacetate + Acetyl-CoA => Citrate. Citrate + CoA <=> Acetyl-CoA + H2O + Oxaloacetate (R00351, EC 2.3.3.1). Catalysed by citrate synthase: PAB09_04215.
2) Citrate => Isocitrate. Citrate <=> cis-Aconitate + H2O (R01325, EC 4.2.1.3). Catalysed by aconitate hydratase A / 2-methylisocitrate dehydratase: can (PAB09_07190). Then: Isocitrate <=> cis-Aconitate + H2O (R01900, EC 4.2.1.3). Catalysed by aconitate hydratase A / 2-methylisocitrate dehydratase: can. Alternatively: Citrate <=> Isocitrate (R01324, EC 4.2.1.3). Catalysed by aconitate hydratase A / 2-methylisocitrate dehydratase: can.
3) Isocitrate => 2-Oxoglutarate. Isocitrate + NADP+ <=> Oxalosuccinate + NADPH + H+ (R01899, EC 1.1.1.42). Catalysed by isocitrate dehydrogenase: PAB09_02895. Then: Oxalosuccinate <=> 2-Oxoglutarate + CO2 (R00268, EC 1.1.1.42). Catalysed by isocitrate dehydrogenase: PAB09_02895. Alternatively: Isocitrate + NADP+ <=> 2-Oxoglutarate + CO2 + NADPH + H+ (R00267, EC 1.1.1.42). Catalysed by isocitrate dehydrogenase: PAB09_02895.

Reaction sequence 3
1) L-Glutamate => N-Acetyl-L-glutamate. Acetyl-CoA + L-Glutamate <=> CoA + N-Acetyl-L-glutamate (R00259, EC 2.3.1.1). Catalysed by glutamate N-acetyltransferase / amino-acid N-acetyltransferase: argJ (PAB09_06515); N-acetylglutamate synthase: PAB09_11350.
2) N-Acetyl-L-glutamate => N-Acetyl-L-glutamate 5-phosphate. ATP + N-Acetyl-L-glutamate <=> ADP + N-Acetyl-L-glutamate 5-phosphate (R02649, EC 2.7.2.8). Catalysed by acetylglutamate kinase: argB (PAB09_06520).
3) N-Acetyl-L-glutamate 5-phosphate => N-Acetyl-L-glutamate 5-semialdehyde. N-Acetyl-L-glutamate 5-semialdehyde + Orthophosphate + NADP+ <=> N-Acetyl-L-glutamate 5-phosphate + NADPH + H+ (R03443, EC 1.2.1.38). Catalysed by N-acetyl-gamma-glutamyl-phosphate reductase: argC (PAB09_06510).
4) N-Acetyl-L-glutamate 5-semialdehyde => N-Acetylornithine. N-Acetylornithine + 2-Oxoglutarate <=> N-Acetyl-L-glutamate 5-semialdehyde + L-Glutamate (R02283, EC 2.6.1.11). Catalysed by acetylornithine/N-succinyldiaminopimelate aminotransferase: PAB09_06525.
5) N-Acetylornithine => L-Ornithine. N-Acetylornithine + L-Glutamate <=> L-Ornithine + N-Acetyl-L-glutamate (R02282, EC 2.3.1.35). Catalysed by glutamate N-acetyltransferase / amino-acid N-acetyltransferase: argJ.

Reaction sequence 4
1) 3-Methyl-2-oxobutanoic acid + Acetyl-CoA => alpha-Isopropylmalate. alpha-Isopropylmalate + CoA <=> Acetyl-CoA + 3-Methyl-2-oxobutanoic acid + H2O (R01213, EC 2.3.3.13). Catalysed by 2-isopropylmalate synthase: leuA (PAB09_12335).
2) alpha-Isopropylmalate => (2R,3S)-3-Isopropylmalate. alpha-Isopropylmalate <=> 2-Isopropylmaleate + H2O (R03968, EC 4.2.1.33). Catalysed by 3-isopropylmalate/(R)-2-methylmalate dehydratase large subunit: leuC (PAB09_06235); 3-isopropylmalate/(R)-2-methylmalate dehydratase small subunit: leuD (PAB09_06240). Then: (2R,3S)-3-Isopropylmalate <=> 2-Isopropylmaleate + H2O (R04001, EC 4.2.1.33). Catalysed by 3-isopropylmalate/(R)-2-methylmalate dehydratase large subunit: leuC; 3-isopropylmalate/(R)-2-methylmalate dehydratase small subunit: leuD.
3) (2R,3S)-3-Isopropylmalate => 4-Methyl-2-oxopentanoate. (2R,3S)-3-Isopropylmalate + NAD+ <=> (2S)-2-Isopropyl-3-oxosuccinate + NADH + H+ (R04426, EC 1.1.1.85). Catalysed by 3-isopropylmalate dehydrogenase: PAB09_06070. Then: 4-Methyl-2-oxopentanoate + CO2 <=> (2S)-2-Isopropyl-3-oxosuccinate (R01652). Non-enzymatic.

Reaction sequence 5 (genes listed for only part of it)
1) Pyruvate => (R)-2-Methylmalate. Reaction R07399. No gene is listed for this step.
2) (R)-2-Methylmalate => 2-Methylmaleate. (R)-2-Methylmalate <=> 2-Methylmaleate + H2O (R03896, EC 4.2.1.35). Catalysed by 3-isopropylmalate/(R)-2-methylmalate dehydratase large subunit: leuC; 3-isopropylmalate/(R)-2-methylmalate dehydratase small subunit: leuD.
3) 2-Methylmaleate => D-erythro-3-Methylmalate. 2-Methylmaleate + H2O <=> D-erythro-3-Methylmalate (R03898, EC 4.2.1.35). Catalysed by 3-isopropylmalate/(R)-2-methylmalate dehydratase large subunit: leuC; 3-isopropylmalate/(R)-2-methylmalate dehydratase small subunit: leuD.
4) D-erythro-3-Methylmalate => 2-Oxobutanoate. 2-Oxobutanoate + CO2 + NADH + H+ <=> D-erythro-3-Methylmalate + NAD+ (R00994, EC 1.1.1.85). Catalysed by 3-isopropylmalate dehydrogenase: PAB09_06070.

Further reactions
L-Aspartate => 4-Phospho-L-aspartate. ATP + L-Aspartate <=> ADP + 4-Phospho-L-aspartate (R00480, EC 2.7.2.4). Catalysed by aspartate kinase: PAB09_12320.
4-Phospho-L-aspartate => L-Aspartate 4-semialdehyde. L-Aspartate 4-semialdehyde + Orthophosphate + NADP+ <=> 4-Phospho-L-aspartate + NADPH + H+ (R02291, EC 1.2.1.11). Catalysed by aspartate-semialdehyde dehydrogenase: PAB09_12315.
2-Oxoglutarate <=> L-Glutamate. L-Alanine + 2-Oxoglutarate <=> Pyruvate + L-Glutamate (R00258, EC 2.6.1.2). Catalysed by alanine-synthesizing transaminase: PAB09_11910.
2-Oxoglutarate => Succinyl-CoA. 2-Oxoglutarate + CoA + NAD+ <=> Succinyl-CoA + CO2 + NADH + H+ (R08549, EC 1.2.1.105). Catalysed by dihydrolipoyl dehydrogenase: lpdA (PAB09_01655); multifunctional 2-oxoglutarate metabolism enzyme: PAB09_05395.
2-Oxoadipate => Glutaryl-CoA. 2-Oxoadipate + CoA + NAD+ <=> Glutaryl-CoA + CO2 + NADH + H+ (R01933, EC 1.2.1.-). Catalysed by dihydrolipoyl dehydrogenase: lpdA.
2-Oxoadipate <=> L-2-Aminoadipate. L-2-Aminoadipate + 2-Oxoglutarate <=> 2-Oxoadipate + L-Glutamate (R01939, EC 2.6.1.39). Catalysed by 2-aminoadipate transaminase: PAB09_12825.
Pyruvate => Acetyl-CoA. Pyruvate + CoA + NAD+ <=> Acetyl-CoA + CO2 + NADH + H+ (R00209, EC 1.2.1.104). Catalysed by pyruvate dehydrogenase E1 component: aceE (PAB09_09385); dihydrolipoyl dehydrogenase: lpdA; pyruvate dehydrogenase E2 component (dihydrolipoyllysine-residue acetyltransferase): sucB (PAB09_09065).
(S)-2-Acetolactate => (R)-Acetoin. (S)-2-Acetolactate <=> (R)-Acetoin + CO2 (R02948, EC 4.1.1.5). Catalysed by acetolactate decarboxylase: budA (PAB09_05320).
3-Methyl-2-oxobutanoic acid => 2-Methylpropanoyl-CoA. 3-Methyl-2-oxobutanoic acid + CoA + NAD+ <=> 2-Methylpropanoyl-CoA + CO2 + NADH + H+ (R01210, EC 1.2.1.25). Catalysed by dihydrolipoyl dehydrogenase: lpdA.
2-Oxobutanoate <=> (S)-2-Aminobutanoate. (S)-2-Aminobutanoate + 2-Oxoglutarate <=> 2-Oxobutanoate + L-Glutamate (R10991, EC 2.6.1.42). Catalysed by branched-chain amino acid aminotransferase: PAB09_09050.
(S)-3-Methyl-2-oxopentanoic acid => (S)-2-Methylbutanoyl-CoA. (S)-3-Methyl-2-oxopentanoic acid + CoA + NAD+ <=> (S)-2-Methylbutanoyl-CoA + CO2 + NADH + H+ (R03171, EC 1.2.1.25). Catalysed by dihydrolipoyl dehydrogenase: lpdA.
alpha-Isopropylmalate => (2R,3S)-3-Isopropylmalate. (2R,3S)-3-Isopropylmalate <=> alpha-Isopropylmalate (R10170, EC 4.2.1.33). Catalysed by 3-isopropylmalate/(R)-2-methylmalate dehydratase large subunit: leuC; 3-isopropylmalate/(R)-2-methylmalate dehydratase small subunit: leuD.
(2R,3S)-3-Isopropylmalate => 4-Methyl-2-oxopentanoate. (2R,3S)-3-Isopropylmalate + NAD+ <=> 4-Methyl-2-oxopentanoate + CO2 + NADH + H+ (R10052, EC 1.1.1.85). Catalysed by 3-isopropylmalate dehydrogenase: PAB09_06070.
4-Methyl-2-oxopentanoate <=> L-Leucine. L-Leucine + 2-Oxoglutarate <=> 4-Methyl-2-oxopentanoate + L-Glutamate (R01090, EC 2.6.1.42). Catalysed by branched-chain amino acid aminotransferase: PAB09_09050.
4-Methyl-2-oxopentanoate => 3-Methylbutanoyl-CoA. 4-Methyl-2-oxopentanoate + CoA + NAD+ <=> 3-Methylbutanoyl-CoA + CO2 + NADH + H+ (R01651, EC 1.2.1.25). Catalysed by dihydrolipoyl dehydrogenase: lpdA.
L-Alanine <=> Pyruvate. L-Alanine + Glyoxylate <=> Pyruvate + Glycine (R00369, EC 2.6.1.-). Catalysed by 2-aminoadipate transaminase: PAB09_12825.
2-(2'-Methylthio)ethylmalic acid <=> 3-(2'-Methylthio)ethylmalic acid (R08620, EC 4.2.1.170). Catalysed by 3-isopropylmalate/(R)-2-methylmalate dehydratase large subunit: leuC.
Links 2-Oxo-5-methylthiopentanoic acid and Homomethionine. 2-Oxo-5-methylthiopentanoic acid + L-Amino acid <=> Homomethionine + 2-Oxo acid (R08622, EC 2.6.1.-). Catalysed by branched-chain amino acid aminotransferase: PAB09_09050.
2-(3'-Methylthio)propylmalic acid <=> 3-(3'-Methylthio)propylmalic acid (R08624, EC 4.2.1.170). Catalysed by 3-isopropylmalate/(R)-2-methylmalate dehydratase large subunit: leuC.
Links 2-Oxo-6-methylthiohexanoic acid and Dihomomethionine. 2-Oxo-6-methylthiohexanoic acid + L-Amino acid <=> Dihomomethionine + 2-Oxo acid (R08626, EC 2.6.1.-). Catalysed by branched-chain amino acid aminotransferase: PAB09_09050.
2-(4'-Methylthio)butylmalic acid <=> 3-(4'-Methylthio)butylmalic acid (R08628, EC 4.2.1.170). Catalysed by 3-isopropylmalate/(R)-2-methylmalate dehydratase large subunit: leuC.
2-(5'-Methylthio)pentylmalic acid <=> 3-(5'-Methylthio)pentylmalic acid (R08634, EC 4.2.1.170). Catalysed by 3-isopropylmalate/(R)-2-methylmalate dehydratase large subunit: leuC.
2-(6'-Methylthio)hexylmalic acid <=> 3-(6'-Methylthio)hexylmalic acid (R08641, EC 4.2.1.170). Catalysed by 3-isopropylmalate/(R)-2-methylmalate dehydratase large subunit: leuC.
2-(7'-Methylthio)heptylmalic acid <=> 3-(7'-Methylthio)heptylmalic acid (R08645, EC 4.2.1.170). Catalysed by 3-isopropylmalate/(R)-2-methylmalate dehydratase large subunit: leuC.

The pathway described above: 2-Oxocarboxylic acid metabolism - Corynebacterium sp. SCR221107
KEGG pathway cors01210
Class: Pathway map

2-Oxocarboxylic acids, also called 2-oxo acids and alpha-keto acids, are the most elementary set of metabolites that includes pyruvate (2-oxopropanoate), 2-oxobutanoate, oxaloacetate (2-oxosuccinate) and 2-oxoglutarate. This diagram illustrates the architecture of chain extension and modification reaction modules for 2-oxocarboxylic acids. The chain extension module RM001 is a tricarboxylic pathway where acetyl-CoA derived carbon is used to extend the chain length by one. The chain modification modules RM002 (including RM032) and RM033, together with a reductive amination step (RC00006 or RC00036), generate basic and branched-chain amino acids, respectively. The modification module RM030 is used in the biosynthesis of glucosinolates, a class of plant secondary metabolites, for conversion to oxime followed by addition of thio-glucose moiety. Furthermore, the chain extension from 2-oxoadipate to 2-oxosuberate is followed by coenzyme B biosynthesis in methonogenic archaea.

Modules complete in this genome
Valine/isoleucine biosynthesis, pyruvate => valine / 2-oxobutanoate => isoleucine (M00019)
Ornithine biosynthesis, glutamate => ornithine (M00028)
Citrate cycle, first carbon oxidation, oxaloacetate => 2-oxoglutarate (M00010)
Citrate cycle, second carbon oxidation, 2-oxoglutarate => oxaloacetate (M00011)
Leucine biosynthesis, 2-oxoisovalerate => 2-oxoisocaproate (M00432)
Pyruvate oxidation, pyruvate => acetyl-CoA (M00307)
